A KEGG organism pathway
Organism: Flavobacterium sp. SLB02 (Prokaryotes > Bacteria > Bacteroidota > Flavobacterium)
Projected from a reference pathway through KEGG orthologs, so not all of it need apply to this organism.
Only part of this genome's gene assignments is listed here.

Genes:
GIY83_00595: beta-mannosidase [K01218; EC 3.2.1.78]
GIY83_11185: pectate lyase [K01728; EC 4.2.2.2]
GIY83_12095: pectate lyase [K01728; EC 4.2.2.2]
secA (GIY83_00315): preprotein translocase subunit SecA [K03070; EC 7.4.2.8]
secE (GIY83_14965): preprotein translocase subunit SecE [K03073]
secG (GIY83_15645): preprotein translocase subunit SecG [K03075]
secY (GIY83_22955): preprotein translocase subunit SecY [K03076]
ftsY (GIY83_00445): fused signal recognition particle receptor [K03110]
yajC (GIY83_13985): preprotein translocase subunit YajC [K03210]
yidC (GIY83_13020): YidC/Oxa1 family membrane protein insertase [K03217]
GIY83_13755: PhzF family phenazine biosynthesis isomerase [K06998; EC 5.3.3.17]
ribD (GIY83_00020): diaminohydroxyphosphoribosylaminopyrimidine deaminase / 5-amino-6-(5-phosphoribosylamino)uracil reductase [K11752; EC 3.5.4.26, 1.1.1.193]
GIY83_01330: efflux transporter outer membrane subunit [K18139]

Name of this pathway: Quorum sensing - Flavobacterium sp. SLB02
KEGG pathway flz02024
Class: Cellular Processes > Cellular community - prokaryotes

Quorum sensing (QS) is a regulatory system that allows bacteria to share information about cell density and adjust gene expression accordingly. All QS bacteria produce and release chemical signal molecules called autoinducers (AIs) that increase in concentration as a function of cell density. The most commonly studied AIs belong to one of the following three categories: acylated homoserine lactones, also referred to as AI-1, used by Gram-negative bacteria; peptide signals, used by Gram-positive bacteria; and AI-2, used by both Gram-negative and Gram-positive bacteria. QS can be divided into at least 4 steps: production of AIs by the bacterial cell; release of AIs, either actively or passively, into the surrounding environment; recognition of AIs by specific receptors; and leading to changes in gene regulation once they exceed a threshold concentration. The processes controlled by QS include virulence, competence, conjugation, antibiotic production, motility, sporulation, and biofilm formation.
